One subsystem of Lactobacillus paracollinoides DSM 15502 = JCM 11969 (Tjmoutinho/Lactobacillus), a genome-scale metabolic model of Secundilactobacillus paracollinoides DSM 15502 = JCM 11969: 5 reactions and 18 genes.
The model file names no subsystems; reactions are grouped by the subsystem or pathway that their identifiers have in BiGG, VMH, KEGG or MetaCyc, so a group may be only a fragment of its pathway.

reaction | equation | compartment | EC | gene rule | PMID
glycerol:NAD+ 2-oxidoreductase | NAD + Glycerol <=> NADH + H+ + Glycerone | cytosol | 1.1.1.6 | 1423785_._3_._peg_._3760 or 1423785_._3_._peg_._3760 | -
ATP:glycerol 3-phosphotransferase | ATP + Glycerol <=> ADP + H+ + Glycerol-3-phosphate | cytosol | 2.7.1.30 | 1423785_._3_._peg_._1824 or 1423785_._3_._peg_._246 | -
Glycerol:NAD+ oxidoreductase | NAD + Glycerol <=> NADH + H+ + D-Glyceraldehyde | cytosol | 1.1.1.-, 1.1.1.1, 1.1.1.21 | 1423785_._3_._peg_._117 or 1423785_._3_._peg_._1516 or 1423785_._3_._peg_._1530 or 1423785_._3_._peg_._1969 or 1423785_._3_._peg_._1970 or 1423785_._3_._peg_._2340 or 1423785_._3_._peg_._2686 or 1423785_._3_._peg_._3201 or 1423785_._3_._peg_._3631 or 1423785_._3_._peg_._3632 or 1423785_._3_._peg_._3633 or 1423785_._3_._peg_._3634 | -
D-Glyceraldehyde:NAD+ oxidoreductase | H2O + NAD + D-Glyceraldehyde => NADH + 2 H+ + Glycerate | cytosol | 1.2.1.3 | 1423785_._3_._peg_._918 | -
propane-1,3-diol:NAD+ 1-oxidoreductase | NAD + 1,3-Propanediol <=> NADH + H+ + 3-Hydroxypropanal | cytosol | 1.1.1.202 | (1423785_._3_._peg_._2354 or 1423785_._3_._peg_._2355) or (1423785_._3_._peg_._2354 or 1423785_._3_._peg_._2355) | -

Genes: 1423785_._3_._peg_._3760, 1423785_._3_._peg_._1824, 1423785_._3_._peg_._246, 1423785_._3_._peg_._117, 1423785_._3_._peg_._1516, 1423785_._3_._peg_._1530, 1423785_._3_._peg_._1969, 1423785_._3_._peg_._1970, 1423785_._3_._peg_._2340, 1423785_._3_._peg_._2686, 1423785_._3_._peg_._3201, 1423785_._3_._peg_._3631, 1423785_._3_._peg_._3632, 1423785_._3_._peg_._3633, 1423785_._3_._peg_._3634, 1423785_._3_._peg_._2354, 1423785_._3_._peg_._2355, 1423785_._3_._peg_._918

Subsystem: Glycerolipid metabolism